One subsystem of AGORA2 Actinobacillus pleuropneumoniae serovar 7 str AP76, a genome-scale metabolic model of Actinobacillus pleuropneumoniae serovar 7 str AP76, version 2.01: 8 reactions and 13 genes.

- 2-Dehydro-3-deoxy-D-galactonate 6-phosphate <=> Glyceraldehyde 3-phosphate + Pyruvate in the cytosol. 2-dehydro-3-deoxy-6-phosphogalactonate aldolase (EC 4.1.2.21), encoded by DRF63_RS05745 [WP_005597863.1] or APP7_RS07155 or folB [WP_005598448.1].
- 3-Ketolactose + Water <=> 3-Keto-beta-D-galactose + beta D-glucose in the cytosol. 3-Ketolactose galactohydrolase, encoded by APP7_RS05340 or WP_005617476.1.
- Water + Lactose => D-Galactose + D-glucose in the cytosol. b-galactosidase (EC 3.2.1.23), encoded by (WP_005617476.1 or APP7_RS05340) or (WP_005617476.1 or APP7_RS05340).
- ATP + D-Galactose => ADP + D-galactopyranose 1-phosphate + proton in the cytosol. Galactokinase (EC 2.7.1.6), encoded by galK [WP_005597720.1] or APP7_RS05330.
- D-galactopyranose 1-phosphate + proton + UTP <=> Diphosphate + UDP-D-galactose(2-) in the cytosol. Galactose-1-Phosphate Uridylyltransferase (EC 2.7.7.10, 2.7.7.64), encoded by WP_005617472.1 or APP7_RS05325.
- UDPglucose <=> UDP-D-galactose(2-) in the cytosol. UDPglucose 4-Epimerase (EC 5.1.3.2), encoded by WP_005601862.1 or APP7_RS06920.
- D-galactopyranose 1-phosphate + UDPglucose <=> D-Glucose 1-phosphate + UDP-D-galactose(2-) in the cytosol. UDPglucose-Hexose-1-Phosphate Uridylyltransferase (EC 2.7.7.12), no gene assigned.
- D-Glucose 1-phosphate + proton + UTP <=> Diphosphate + UDPglucose in the cytosol. UTP-Glucose-1-Phosphate Uridylyltransferase (EC 2.7.7.9), encoded by WP_005600805.1 or APP7_RS03515.

Subsystem: Galactose metabolism